Miscellaneous in Streptococcus agalactiae BSU454
Subsystem of AGORA2 Streptococcus agalactiae BSU454, a genome-scale metabolic model of Streptococcus agalactiae BSU454, version 2.01. It holds 8 reactions and 11 genes.

reaction | equation | compartment | EC | gene rule | PMID
D-Glyceraldehyde 3-phosphate phosphatase | L-arginine + Glyceraldehyde 3-phosphate ⇌ H+ + L-N2-(2-Carboxyethyl)arginine + phosphate | cytosol | - | SAG0093_RS112810 or murA or WP_001226242.1 or SAG0093_RS112610 | -
Carboxylic Acid Dissociation | CO2 + H2O ⇌ H+ + Bicarbonate | cytosol | 4.2.1.1 | SAG0093_RS111120 or (QOR44_RS00825 or WP_000683374.1) | -
alcohol:NAD+ oxidoreductase | 2-Hydroxymethylnaphthalene + NAD+ ⇌ 2-Naphthaldehyde + H+ + NADH | cytosol | - | SAG0093_RS113655 or SAG0093_RS113660 or QOR44_RS07990 | -
alcohol:NAD+ oxidoreductase | 1-Hydroxymethylnaphthalene + NAD+ ⇌ 1-Naphthaldehyde + H+ + NADH | cytosol | - | SAG0093_RS113655 or SAG0093_RS113660 or QOR44_RS07990 | -
primary_alcohol:NAD+ oxidoreductase | Primary alcohol + NAD+ ⇌ Aldehyde + H+ + NADH | cytosol | - | SAG0093_RS113655 or SAG0093_RS113660 or QOR44_RS07990 | -
Secondary_alcohol:NAD+ oxidoreductase | Secondary alcohol + NAD+ ⇌ H+ + Ketone + NADH | cytosol | - | QOR44_RS07990 or SAG0093_RS113660 or SAG0093_RS113655 | -
CTP:D-Tagatose 6-Phosphate 1-Phosphotransferase | D-tagatofuranose 6-phosphate(2-) + CTP ⇌ D-tagatofuranose 1,6-bisphosphate(4-) + CDP + H+ | cytosol | - | SAG0093_RS116230 | -
ITP:D-Tagatose 6-Phosphate 1-Phosphotransferase | D-tagatofuranose 6-phosphate(2-) + ITP(3-) ⇌ D-tagatofuranose 1,6-bisphosphate(4-) + H+ + IDP(3-) | cytosol | - | SAG0093_RS116230 | -